One subsystem of No description (dengxiao01/model_contorl), a genome-scale metabolic model of Coxiella burnetii RSA 493: 15 reactions and 12 genes.
The model file names no subsystems; reactions are grouped by the subsystem or pathway that their identifiers have in BiGG, VMH, KEGG or MetaCyc, so a group may be only a fragment of its pathway.

- diphosphate + dIMP + H(+) <-> dITP + H2O in the generic compartment 1. mnxr145805 (EC 3.6.1.-, 3.6.1.19, 3.6.1.66, 3.6.1.9), encoded by CBU_0043. Rhea 28342, 28343; KEGG R03531; MetaNetX MNXR145805.
- H(+) + dCTP + H2O <-> dUTP + NH4(+) in the generic compartment 1. mnxr155694 (EC 3.5.4.13), encoded by dcd;CBU_1688. Rhea 22680, 22681; KEGG R02325; MetaNetX MNXR155694.
- diphosphate + H(+) + dUMP <-> dUTP + H2O in the generic compartment 1. mnxr97822 (EC 3.6.1.-, 3.6.1.19, 3.6.1.23, 3.6.1.8, 3.6.1.9), encoded by dut;CBU_0293. Rhea 10248, 10249; KEGG R02100; MetaNetX MNXR97822.
- GMP + ATP <-> GDP + ADP in the generic compartment 1. mnxr188119 (EC 2.7.4.8), encoded by gmk;CBU_0301. Rhea 20780, 20781; KEGG R00332; MetaNetX MNXR188119.
- GDP + H(+) + phosphate <-> GTP + H2O in the generic compartment 1. mnxr188537 (EC 2.3.1.193, 2.7.7.4, 3.1.3.2, 3.6.1.15, 3.6.1.3, 3.6.1.5, 3.6.4.13, 3.6.5.1, 3.6.5.2, 3.6.5.3, 3.6.5.4, 3.6.5.5, 3.6.5.6, 3.6.5.n1), encoded by lepA;CBU_1505. Rhea 19669, 19670; KEGG R00335; MetaNetX MNXR188537.
- XTP + H2O <-> XMP + diphosphate + H(+) in the generic compartment 1. mnxr188541 (EC 3.6.1.-, 3.6.1.19, 3.6.1.66, 3.6.1.9), encoded by CBU_0043. Rhea 28610, 28611; KEGG R02720; MetaNetX MNXR188541.
- IMP + diphosphate + H(+) <-> ITP + H2O in the generic compartment 1. mnxr188549 (EC 3.6.1.-, 3.6.1.19, 3.6.1.66, 3.6.1.8, 3.6.1.9), encoded by CBU_0043. Rhea 29399, 29400; KEGG R00720; MetaNetX MNXR188549.
- (6R)-5,10-methylene-5,6,7,8-tetrahydrofolate + dUMP <-> dTMP + 7,8-dihydrofolate in the generic compartment 1. mnxr188916 (EC 2.1.1.45), encoded by thyA;CBU_1547. Rhea 12104, 12105; KEGG R02101; MetaNetX MNXR188916.
- H(+) + dTMP + ADP <-> ATP + thymidine in the generic compartment 1. mnxr104885 (EC 2.7.1.145, 2.7.1.21, 2.7.1.76), encoded by tdk;CBU_2069. Rhea 19129, 19130; KEGG R01567; MetaNetX MNXR104885.
- dTDP + ADP <-> dTMP + ATP in the generic compartment 1. mnxr97804 (EC 2.7.4.12, 2.7.4.13, 2.7.4.9), encoded by tmk;CBU_0499. Rhea 13517, 13518; KEGG R02094; MetaNetX MNXR97804.
- UDP + ADP <-> UMP + ATP in the generic compartment 1. mnxr188974 (EC 2.7.4.14, 2.7.4.22, 2.7.4.25, 2.7.4.4, 2.7.4.8), encoded by pyrH;CBU_1384. Rhea 24400, 24401; KEGG R00158; MetaNetX MNXR188974.
- P(1),P(4)-bis(5'-adenosyl) tetraphosphate + H2O <-> 2 H(+) + 2 ADP in the generic compartment 1. mnxr190680 (EC 3.6.1.41), encoded by apaH;CBU_1987. Rhea 24252, 24253; KEGG R00125; MetaNetX MNXR190680.
- CDP + ADP <-> CMP + ATP in the generic compartment 1. mnxr190870 (EC 2.7.4.14, 2.7.4.25), encoded by cmk;CBU_0527. Rhea 11600, 11601; KEGG R00512; MetaNetX MNXR190870.
- ATP + AMP <-> 2 ADP in the generic compartment 1. mnxr95450 (EC 2.7.4.10, 2.7.4.3, 2.7.4.4, 2.7.4.8), encoded by adk;CBU_0454. Rhea 12973, 12974; KEGG R00127; MetaNetX MNXR95450.
- dCMP + ATP <-> ADP + dCDP in the generic compartment 1. mnxr97053 (EC 2.7.4.13, 2.7.4.14, 2.7.4.25), encoded by cmk;CBU_0527. Rhea 25094, 25095; KEGG R01665; MetaNetX MNXR97053.

Subsystem: Nucleotide Salvage Pathway